Cardiolipin Biosynthesis CL(22:5(7Z,10Z,13Z,16Z,19Z)/18:4(6Z,9Z,12Z,15Z)/16:0/18:1(9Z)) (SMP0327364)

Organism: Mus musculus
Category: Metabolite Pathway / Metabolic

Summary:
Cardiolipin (CL) is an important component of the inner mitochondrial membrane where it constitutes about 20% of the total lipid composition. It is essential for the optimal function of numerous enzymes that are involved in mitochondrial energy metabolism (Wikipedia). Cardiolipin biosynthesis occurs mainly in the mitochondria, but there also exists an alternative synthesis route for CDP-diacylglycerol that takes place in the endoplasmic reticulum. This second route may supplement this pathway. All membrane-localized enzymes are coloured dark green in the image. First, dihydroxyacetone phosphate (or glycerone phosphate) from glycolysis is used by the cytosolic enzyme glycerol-3-phosphate dehydrogenase [NAD(+)] to synthesize sn-glycerol 3-phosphate. Second, the mitochondrial outer membrane enzyme glycerol-3-phosphate acyltransferase esterifies an acyl-group to the sn-1 position of sn-glycerol 3-phosphate to form 1-acyl-sn-glycerol 3-phosphate (lysophosphatidic acid or LPA). Third, the enzyme 1-acyl-sn-glycerol-3-phosphate acyltransferase converts LPA into phosphatidic acid (PA or 1,2-diacyl-sn-glycerol 3-phosphate) by esterifying an acyl-group to the sn-2 position of the glycerol backbone. PA is then transferred to the inner mitochondrial membrane to continue cardiolipin synthesis. Fourth, magnesium-dependent phosphatidate cytidylyltransferase catalyzes the conversion of PA into CDP-diacylglycerol. Fifth, CDP-diacylglycerol--glycerol-3-phosphate 3-phosphatidyltransferase synthesizes phosphatidylglycerophosphate (PGP). Sixth, phosphatidylglycerophosphatase and protein-tyrosine phosphatase dephosphorylates PGP to form phosphatidylglycerol (PG). Last, cardiolipin synthase catalyzes the synthesis of cardiolipin by transferring a phosphatidyl group from a second CDP-diacylglycerol to PG. It requires a divalent metal cation cofactor.

References:
PMID 3027100, PMID 3755721, PMID 3015943, PMID 1721057, PMID 16682971, PMID 16141072